Cardiolipin Biosynthesis CL(i-13:0/i-21:0/i-14:0/i-13:0) (SMP0059992, PW060938)

Organism: Homo sapiens
Category: Disease

Description:
Cardiolipin (CL) is an important component of the inner mitochondrial membrane where it constitutes about 20% of the total lipid composition. It is essential for the optimal function of numerous enzymes that are involved in mitochondrial energy metabolism. (Wikipedia) Cardiolipin biosynthesis occurs mainly in the mitochondria, but there also exists an alternative synthesis route for CDP-diacylglycerol that takes place in the endoplasmic reticulum. This second route may supplement this pathway. All membrane-localized enzymes are coloured dark green in the image. First, dihydroxyacetone phosphate (or glycerone phosphate) from glycolysis is used by the cytosolic enzyme glycerol-3-phosphate dehydrogenase [NAD(+)] to synthesize sn-glycerol 3-phosphate. Second, the mitochondrial outer membrane enzyme glycerol-3-phosphate acyltransferase esterifies an acyl-group to the sn-1 position of sn-glycerol 3-phosphate to form 1-acyl-sn-glycerol 3-phosphate (lysophosphatidic acid or LPA). Third, the enzyme 1-acyl-sn-glycerol-3-phosphate acyltransferase converts LPA into phosphatidic acid (PA or 1,2-diacyl-sn-glycerol 3-phosphate) by esterifying an acyl-group to the sn-2 position of the glycerol backbone. PA is then transferred to the inner mitochondrial membrane to continue cardiolipin synthesis. Fourth, magnesium-dependent phosphatidate cytidylyltransferase catalyzes the conversion of PA into CDP-diacylglycerol. Fifth, CDP-diacylglycerol--glycerol-3-phosphate 3-phosphatidyltransferase synthesizes phosphatidylglycerophosphate (PGP). Sixth, phosphatidylglycerophosphatase and protein-tyrosine phosphatase dephosphorylates PGP to form phosphatidylglycerol (PG). Last, cardiolipin synthase catalyzes the synthesis of cardiolipin by transferring a phosphatidyl group from a second CDP-diacylglycerol to PG. It requires a divalent metal cation cofactor. Newly synthesized cardiolipins undergo remodeling, a process carried out by the enzyme tafazzin. A mutated tafazzin gene disrupts this post-synthetic remodeling and causes Barth syndrome (BTHS), an X-linked human disease (PMID: 16973164). BTHS patients seem to lack acyl specificity and consequently, many potential cardiolipin species can exist (PMID: 16226238).

Reactions and transport:
1. NADH + Dihydroxyacetone phosphate + Hydrogen Ion => NAD + Glycerol 3-phosphate; catalyst: Glycerol-3-phosphate dehydrogenase [NAD(+)], cytoplasmic (GPD1)
2. Isotridecanoyl-CoA + Glycerol 3-phosphate => Coenzyme A + LPA(i-13:0/0:0); catalyst: Glycerol-3-phosphate acyltransferase 1, mitochondrial (GPAM)
3. LPA(i-13:0/0:0) + Isoheneicosanoyl-CoA => Coenzyme A + PA(i-13:0/i-21:0); catalyst: 1-acyl-sn-glycerol-3-phosphate acyltransferase epsilon (AGPAT5)
4. Cytidine triphosphate + PA(i-13:0/i-21:0) => CDP-DG(i-13:0/i-21:0) + Pyrophosphate; catalyst: Phosphatidate cytidylyltransferase 2 (CDS2); EC 2.7.7.41
5. CDP-DG(i-13:0/i-21:0) + Glycerol 3-phosphate => Cytidine monophosphate + PGP(i-13:0/i-21:0); catalyst: CDP-diacylglycerol--glycerol-3-phosphate 3-phosphatidyltransferase, mitochondrial (PGS1); EC 2.7.8.5
6. PGP(i-13:0/i-21:0) + Water => PG(i-13:0/i-21:0) + Phosphate; catalyst: Phosphatidylglycerophosphatase and protein-tyrosine phosphatase 1 (PTPMT1)
7. CDP-DG(i-14:0/i-13:0) + PG(i-13:0/i-21:0) => Cytidine monophosphate + CL(i-13:0/i-21:0/i-14:0/i-13:0); catalyst: Cardiolipin synthase (CRLS1)

Linked pathways:
Glycolysis via Dihydroxyacetone phosphate

Proteins:
Phosphatidate cytidylyltransferase 2 (CDS2, O95674); Cardiolipin synthase (CRLS1, Q9UJA2); CDP-diacylglycerol--glycerol-3-phosphate 3-phosphatidyltransferase, mitochondrial (PGS1, Q32NB8); Glycerol-3-phosphate acyltransferase 1, mitochondrial (GPAM, Q9HCL2); Glycerol-3-phosphate dehydrogenase [NAD(+)], cytoplasmic (GPD1, P21695); Phosphatidylglycerophosphatase and protein-tyrosine phosphatase 1 (PTPMT1, Q8WUK0); 1-acyl-sn-glycerol-3-phosphate acyltransferase epsilon (AGPAT5, Q9NUQ2)

Metabolites:
CDP-DG(i-13:0/i-21:0); CDP-DG(i-14:0/i-13:0); CL(i-13:0/i-21:0/i-14:0/i-13:0); Coenzyme A; Cytidine monophosphate; Cytidine triphosphate; Dihydroxyacetone phosphate; Glycerol 3-phosphate; Hydrogen Ion; Isoheneicosanoyl-CoA; Isotridecanoyl-CoA; LPA(i-13:0/0:0); NAD; NADH; PA(i-13:0/i-21:0); PG(i-13:0/i-21:0); PGP(i-13:0/i-21:0); Phosphate; Pyrophosphate; Water

References:
PMID 16678169, PMID 21173190, PMID 22409430, PMID 18238778, PMID 16460752, PMID 24549054, PMID 7772607, PMID 14702039, PMID 17974005